Nitrogen metabolism in Chlamydomonas reinhardtii
Subsystem of pso_input (HerbertYao/algal-pcFBA), a genome-scale metabolic model of Chlamydomonas reinhardtii. It holds 14 reactions and 17 genes.

1. asparagine synthase (glutamine-hydrolysing) (ASPS)
   L-Aspartate [cytosol] + ATP [cytosol] + L-Glutamine [cytosol] + H2O [cytosol] + 4.2735 enzyme_ASPS -> AMP [cytosol] + L-Asparagine [cytosol] + L-Glutamate [cytosol] + H+ [cytosol] + Diphosphate [cytosol] + 4.2735 enzyme_ASPS_rev
   Genes: Cre01.g004300.t1.2 or Cre07.g321050.t1.1

2. asparaginase (ASPSE), EC 3.5.1.1, 3.5.1.38, 3.5.5.4
   L-Asparagine [glyoxysome] + H+ [glyoxysome] + H2O [glyoxysome] + 4.2735 enzyme_ASPSE -> L-Aspartate [glyoxysome] + Ammonium [glyoxysome] + 4.2735 enzyme_ASPSE_rev
   Genes: Cre13.g576150.t1.1 or (Cre08.g385400.t1.2 or Cre08.g385400.t2.1)

3. glutamate---ammonia ligase, mitochondria (GALm), EC 6.3.1.2
   ATP + L-Glutamate + Ammonium -> ADP + L-Glutamine + H+ + Phosphate  (mitochondria)

4. acetamidase (AMID)
   acetamide [cytosol] + H2O [cytosol] + 4.2735 enzyme_AMID -> Acetate [cytosol] + H+ [cytosol] + Ammonium [cytosol] + 4.2735 enzyme_AMID_rev
   Genes: Cre02.g103350.t1.1 or (Cre11.g467630.t1.1 or Cre11.g467630.t2.1 or Cre11.g467630.t3.1)

5. formamidase (FORA), EC 3.5.1.49
   Formamide [cytosol] + H2O [cytosol] + 4.2735 enzyme_FORA -> Formate [cytosol] + H+ [cytosol] + Ammonium [cytosol] + 4.2735 enzyme_FORA_rev
   Genes: Cre16.g691750.t1.2

6. glycine synthase (GLYS)
   CO2 [mitochondria] + 5,10-Methylenetetrahydrofolate [mitochondria] + NADH [mitochondria] + Ammonium [mitochondria] + 4.2735 enzyme_GLYS -> Glycine [mitochondria] + NAD+ [mitochondria] + 5,6,7,8-Tetrahydrofolate [mitochondria] + 4.2735 enzyme_GLYS_rev
   Genes: Cre10.g459000.t1.1 and (Cre12.g552850.t1.1 or Cre03.g193750.t1.1)

7. nitric oxide, NADH2:oxygen oxidoreductase (NODOx), EC 1.14.12.17
   NADH [cytosol] + 2 Nitric oxide [cytosol] + 2 O2 [cytosol] + 4.2735 enzyme_NODOx -> H+ [cytosol] + NAD+ [cytosol] + 2 Nitrate [cytosol] + 4.2735 enzyme_NODOx_rev
   Genes: Cre01.g000350.t1.1

8. nitrate reductase (NADH) (NITR), EC 1.7.1.1, 1.7.1.2
   H+ [cytosol] + NADH [cytosol] + Nitrate [cytosol] + 4.2735 enzyme_NITR -> H2O [cytosol] + NAD+ [cytosol] + Nitrite [cytosol] + 4.2735 enzyme_NITR_rev
   Genes: Cre09.g410950.t1.2

9. nitric oxide, NADPH2:oxygen oxidoreductase (NODOy), EC 1.14.12.17
   NADPH [cytosol] + 2 Nitric oxide [cytosol] + 2 O2 [cytosol] + 4.2735 enzyme_NODOy -> H+ [cytosol] + NADP+ [cytosol] + 2 Nitrate [cytosol] + 4.2735 enzyme_NODOy_rev
   Genes: Cre01.g000350.t1.1

10. urea carboxylase, mitochondria (URCBm), EC 6.3.4.6
   ATP [mitochondria] + Bicarbonate [mitochondria] + Urea [mitochondria] + 4.2735 enzyme_URCBm -> ADP [mitochondria] + Allophanate [mitochondria] + 2 H+ [mitochondria] + Phosphate [mitochondria] + 4.2735 enzyme_URCBm_rev
   Genes: Cre08.g360050.t1.1 or Cre08.g360050.t2.1

11. histidase (HISD)
   L-Histidine -> Ammonium + Urocanate  (cytosol)

12. urocanase (URCN), EC 4.2.1.49
   H2O + Urocanate -> 4-Imidazolone-5-propanoate + H+  (cytosol)

13. 4-oxoglutaramate generation (non-enzymatic) (OGMG)
   4-Imidazolone-5-propanoate + H+ + 3 H2O + 2 NAD+ -> 4-oxoglutaramate + Formate + 2 NADH + Ammonium  (cytosol)

14. Hydrolysis (non-enzymatic) (HYNE)
   4-oxoglutaramate + H2O -> 2-Oxoglutarate + Ammonium  (cytosol)

Genes: Cre01.g004300.t1.2, Cre07.g321050.t1.1, Cre13.g576150.t1.1, Cre08.g385400.t1.2, Cre08.g385400.t2.1, Cre02.g103350.t1.1, Cre11.g467630.t1.1, Cre11.g467630.t2.1, Cre11.g467630.t3.1, Cre16.g691750.t1.2, Cre10.g459000.t1.1, Cre12.g552850.t1.1, Cre03.g193750.t1.1, Cre09.g410950.t1.2, Cre01.g000350.t1.1, Cre08.g360050.t1.1, Cre08.g360050.t2.1